One subsystem of Path2Models BMID000000142198, a genome-scale metabolic model of Campylobacter jejuni subsp. jejuni serotype HS21 (strain M1 / 99/308): 1 reaction and 4 genes.
The model assigns no subsystems; reactions are grouped by the KEGG pathway of their KEGG reaction, so a group may be only a fragment of its pathway. Arrows are two-way because the pipeline did not curate directions.

- H(+) + malonyl-CoA(5-) + ADP + phosphate ⇌ acetyl-CoA(4-) + ATP + bicarbonate in the intracellular. Acetyl-CoA:carbon-dioxide ligase (ADP-forming) (EC 6.4.1.2), encoded by CJM1_0126 or CJM1_0427 or CJM1_1272 or CJM1_1273.

Subsystem: Aflatoxin biosynthesis